One subsystem of NT5072 (franciscozorrilla/melanie_screen_GEMs), a genome-scale metabolic model of an organism or community that the file does not name: 21 reactions and 29 genes.
The model file names no subsystems; reactions are grouped by the subsystem or pathway that their identifiers have in BiGG, VMH, KEGG or MetaCyc, so a group may be only a fragment of its pathway.

1. Alcohol dehydrogenase (ethanol, NADP), EC 1.1.1.1, 1.1.1.184, 1.1.1.2
   Ethanol + Nicotinamide adenine dinucleotide phosphate <=> Acetaldehyde + H+ + Nicotinamide adenine dinucleotide phosphate - reduced  (cytosol)
   Genes: NZ_JVGP01000035_1_46

2. Enolase, EC 4.2.1.11
   D-Glycerate 2-phosphate <=> H2O + Phosphoenolpyruvate  (cytosol)
   Genes: NZ_JVGP01000013_1_248

3. Pyruvate kinase, EC 2.7.1.40
   ADP + H+ + Phosphoenolpyruvate => ATP + Pyruvate  (cytosol)
   Genes: NZ_JVGP01000029_1_74

4. L-lactate dehydrogenase, EC 1.1.1.27
   L-Lactate + Nicotinamide adenine dinucleotide <=> H+ + Nicotinamide adenine dinucleotide - reduced + Pyruvate  (cytosol)
   Genes: NZ_JVGP01000012_1_31 or NZ_JVGP01000037_1_171

5. Pyruvate dehydrogenase, EC 2.3.1.12
   Coenzyme A + Nicotinamide adenine dinucleotide + Pyruvate => Acetyl-CoA + CO2 + Nicotinamide adenine dinucleotide - reduced  (cytosol)
   Genes: NZ_JVGP01000027_1_27 or NZ_JVGP01000037_1_76 or (NZ_JVGP01000027_1_27 and NZ_JVGP01000037_1_74) or (NZ_JVGP01000027_1_27 and NZ_JVGP01000037_1_75) or (NZ_JVGP01000037_1_74 and NZ_JVGP01000037_1_76)

6. Phosphoglycerate mutase, EC 5.4.2.12
   D-Glycerate 2-phosphate <=> 3-Phospho-D-glycerate  (cytosol)
   Genes: NZ_JVGP01000012_1_52 or NZ_JVGP01000013_1_276 or NZ_JVGP01000014_1_18 or NZ_JVGP01000037_1_197

7. Phosphoglycerate kinase, EC 2.7.2.3
   3-Phospho-D-glycerate + ATP <=> 3-Phospho-D-glyceroyl phosphate + ADP  (cytosol)
   Genes: NZ_JVGP01000022_1_56

8. Glyceraldehyde-3-phosphate dehydrogenase, EC 1.2.1.59
   Glyceraldehyde 3-phosphate + Nicotinamide adenine dinucleotide + Phosphate <=> 3-Phospho-D-glyceroyl phosphate + H+ + Nicotinamide adenine dinucleotide - reduced  (cytosol)
   Genes: NZ_JVGP01000032_1_22

9. Fructose 6-phosphate aldolase, EC 4.1.2
   D-Fructose 6-phosphate <=> Dihydroxyacetone + Glyceraldehyde 3-phosphate  (cytosol)
   Genes: NZ_JVGP01000028_1_8

10. Fructose-bisphosphate aldolase, EC 4.1.2.13
   D-Fructose 1,6-bisphosphate <=> Dihydroxyacetone phosphate + Glyceraldehyde 3-phosphate  (cytosol)
   Genes: NZ_JVGP01000007_1_2

11. Triose-phosphate isomerase, EC 5.3.1.1
   Dihydroxyacetone phosphate <=> Glyceraldehyde 3-phosphate  (cytosol)
   Genes: NZ_JVGP01000013_1_270

12. Fructose-bisphosphatase, EC 3.1.3.11
   D-Fructose 1,6-bisphosphate + H2O => D-Fructose 6-phosphate + Phosphate  (cytosol)
   Genes: NZ_JVGP01000013_1_121

13. Phosphofructokinase, EC 2.7.1.11
   ATP + D-Fructose 6-phosphate => ADP + D-Fructose 1,6-bisphosphate + H+  (cytosol)
   Genes: NZ_JVGP01000029_1_73

14. Glucose-6-phosphate isomerase, EC 5.3.1.9
   D-Glucose 6-phosphate <=> D-Fructose 6-phosphate  (cytosol)
   Genes: NZ_JVGP01000003_1_15

15. Glucose-6-phosphate phosphatase, EC 3.1.3.9
   D-Glucose 6-phosphate + H2O => D-Glucose + Phosphate  (cytosol)
   Genes: NZ_JVGP01000008_1_34

16. Hexokinase (D-glucose:ATP), EC 2.7.1.2
   ATP + D-Glucose => ADP + D-Glucose 6-phosphate + H+  (cytosol)
   Genes: NZ_JVGP01000010_1_3

17. 1,4-alpha-glucan branching enzyme (glycogen -> bglycogen), EC 2.4.1.18
   Glycogen => Branching glycogen  (cytosol)
   Genes: NZ_JVGP01000029_1_28

18. Glycogen phosphorylase, EC 2.4.1.1
   Branching glycogen + Phosphate => D-Glucose 1-phosphate  (cytosol)
   Genes: NZ_JVGP01000019_1_43

19. Glucose-1-phosphate adenylyltransferase, EC 2.7.7.27
   ATP + D-Glucose 1-phosphate + H+ => ADPglucose + Diphosphate  (cytosol)
   Genes: NZ_JVGP01000003_1_5 or NZ_JVGP01000029_1_29 or NZ_JVGP01000029_1_30

20. Glycogen synthase (ADPGlc), EC 2.4.1.21
   ADPglucose => ADP + Glycogen + H+  (cytosol)
   Genes: NZ_JVGP01000029_1_31

21. Glycogen phosphorylase
   Glycogen + Phosphate => D-Glucose 1-phosphate  (cytosol)
   Genes: NZ_JVGP01000019_1_43 or NZ_JVGP01000029_1_28

Subsystem: Glycolysis / Gluconeogenesis